Alanine and Aspartate Metabolism in Escherichia coli (genome 562.13780)
Subsystem of BiGGr 562_13780, a genome-scale metabolic model of Escherichia coli (genome 562.13780). It holds 8 reactions and 12 genes.
The model file names no subsystems; reactions are grouped by the subsystem or pathway that their identifiers have in BiGG, VMH, KEGG or MetaCyc, so a group may be only a fragment of its pathway.

1. alanine racemase, EC 5.1.1.1
   L-alanine <=> D-alanine  (cytosol)
   Genes: COJAGOOJ_02192 or COJAGOOJ_03709

2. L-alanine transaminase, EC 2.6.1.2
   2-oxoglutarate(2-) + L-alanine <=> L-glutamate(1-) + pyruvate  (cytosol)
   Genes: COJAGOOJ_00969 or COJAGOOJ_00876

3. aspartate transaminase, EC 2.6.1.1
   2-oxoglutarate(2-) + L-aspartate(1-) <=> L-glutamate(1-) + oxaloacetate(2-)  (cytosol)
   Genes: COJAGOOJ_02425 or COJAGOOJ_03708

4. L-asparaginase, EC 3.5.1.1, 3.5.1.38, 3.5.5.4
   L-asparagine + water => L-aspartate(1-) + ammonium  (periplasm)
   Genes: COJAGOOJ_00310

5. L-aspartase, EC 4.3.1.1
   L-aspartate(1-) => fumarate(2-) + ammonium  (cytosol)
   Genes: COJAGOOJ_03591

6. L-asparaginase, EC 3.5.1.1, 3.5.1.38, 3.5.5.4
   L-asparagine + water => L-aspartate(1-) + ammonium  (cytosol)
   Genes: COJAGOOJ_01578 or COJAGOOJ_02527

7. asparagine synthetase, EC 6.3.1.1, 6.3.5.4
   L-aspartate(1-) + ATP(4-) + ammonium => adenosine 5'-monophosphate(2-) + L-asparagine + hydron + diphosphate(3-)  (cytosol)
   Genes: COJAGOOJ_04025 or COJAGOOJ_02686

8. asparagine synthase (glutamine-hydrolysing), EC 6.3.5.4
   L-aspartate(1-) + ATP(4-) + L-glutamine + water => adenosine 5'-monophosphate(2-) + L-asparagine + L-glutamate(1-) + hydron + diphosphate(3-)  (cytosol)
   Genes: COJAGOOJ_02686